One subsystem of Cecum.out.p_ctg.gfa.seq.fa.len.linear.fa.bin.852 (ParkinsonLab/ChickenGIT_modeling), a genome-scale metabolic model of an organism or community that the file does not name: 10 reactions and 4 genes.

1. pyruvate:NAD+ 2-oxidoreductase (CoA-acetylating), EC 1.8.1.4, 1.6.4.3
   NAD + CoA + Pyruvate => CO2 + NADH + Acetyl-CoA  (cytosol)
   Genes: sequence_2_702247_700886

2. glycine synthase, EC 1.4.4.2
   NAD + Tetrahydrofolate + Glycine => CO2 + NH3 + NADH + 5-10-Methylenetetrahydrofolate  (cytosol)
   Genes: (sequence_2_704679_703255 and sequence_2_705994_704705) or sequence_2_702247_700886 or sequence_2_707380_706478

3. Dihydrolipoamide:NAD+ oxidoreductase, EC 1.8.1.4, 1.6.4.3
   NAD + Dihydrolipoamide <=> H+ + NADH + Lipoamide  (cytosol)
   Genes: sequence_2_702247_700886

4. 2-oxoadipate dehydrogenase complex, EC 1.8.1.4, 1.6.4.3
   H+ + NAD + CoA + 2-Oxoadipate => CO2 + NADH + Glutaryl-CoA  (cytosol)
   Genes: sequence_2_702247_700886

5. S-Aminomethyldihydrolipoylprotein:(6S)-tetrahydrofolate aminomethyltransferase (ammonia-forming), EC 2.1.2.10
   H2O + 5-10-Methenyltetrahydrofolate <=> H+ + 5-Formyltetrahydrofolate  (cytosol)
   Genes: sequence_2_707380_706478

6. 2-Oxoglutarate dehydrogenase complex, EC 1.8.1.4, 1.6.4.3
   NAD + CoA + 2-Oxoglutarate => CO2 + NADH + Succinyl-CoA  (cytosol)
   Genes: sequence_2_702247_700886

7. enzyme N6-(dihydrolipoyl)lysine:NAD+ oxidoreductase, EC 1.8.1.4, 1.6.4.3
   NAD + Dihydrolipoamide-E <=> H+ + NADH + Enzyme N6-(lipoyl)lysine  (cytosol)
   Genes: sequence_2_702247_700886

8. glycine:lipoylprotein oxidoreductase (decarboxylating and acceptor-aminomethylating), EC 1.4.4.2
   H+ + Glycine + Lipoylprotein <=> CO2 + S-Aminomethyldihydrolipoylprotein  (cytosol)
   Genes: sequence_2_704679_703255 and sequence_2_705994_704705

9. S-aminomethyldihydrolipoylprotein:(6S)-tetrahydrofolate aminomethyltransferase (ammonia-forming), EC 2.1.2.10
   Tetrahydrofolate + S-Aminomethyldihydrolipoylprotein => NH3 + 5-10-Methylenetetrahydrofolate + Dihydrolipolprotein  (cytosol)
   Genes: sequence_2_707380_706478

10. dihydrolipoylprotein:NAD+ oxidoreductase, EC 1.8.1.4, 1.6.4.3
   NAD + Dihydrolipolprotein <=> H+ + NADH + Lipoylprotein  (cytosol)
   Genes: sequence_2_702247_700886

Genes: sequence_2_702247_700886, sequence_2_704679_703255, sequence_2_705994_704705, sequence_2_707380_706478

Subsystem: glycine cleavage